HalomonasModelFBC (EnuhBlaise/Halomonas-elongata-Genome-Scale-Model): Inorganic Ion Transport and Metabolism
Organism: Halomonas
52 reactions and 56 genes.
The model file names no subsystems; reactions are grouped by the subsystem or pathway that their identifiers have in BiGG, VMH, KEGG or MetaCyc, so a group may be only a fragment of its pathway.

reaction | equation | compartment | EC | gene rule | PMID
ASR: Arsenate reductase | Arsenate + 2 Reduced glutathione -> Arsenite + Oxidized glutathione + H2O | cytosol | 1.20.4.1 | fig_2745_489_peg_2043 | -
CAt6pp: Calcium / sodium antiporter (1:1) | Calcium [cytosol] + Sodium [periplasm] <-> Sodium [cytosol] + Calcium [periplasm] | several | - | fig_2745_489_peg_1439 | -
CLt3_2pp: Chloride transport out via proton antiport (2:1) (periplasm) | H+ [cytosol] + 2 Chloride [periplasm] -> 2 Chloride [cytosol] + H+ [periplasm] | several | - | fig_2745_489_peg_2474 | -
COBALT2t3pp: Cobalt (Co+2) transport out via proton antiport (periplasm) | Co2+ [cytosol] + H+ [periplasm] -> H+ [cytosol] + Co2+ [periplasm] | several | - | fig_2745_489_peg_3083 | -
FDMO4: FMNH2-dependent monooxygenase (butanesulfonate) | Butanesulfonate + Reduced FMN + O2 -> Butanal + FMN + H+ + H2O + Sulfite | cytosol | 1.14.14.5 | - | -
FE2abcpp: Iron (II) transport via ABC system (periplasm) | ATP [cytosol] + H2O [cytosol] + Fe2+ [periplasm] -> ADP [cytosol] + Fe2+ [cytosol] + H+ [cytosol] + Phosphate [cytosol] | several | - | fig_2745_489_peg_1228 or fig_2745_489_peg_2343 | -
FE3abcpp: Iron (III) transport via ABC system (periplasm to cytoplasm) | ATP [cytosol] + H2O [cytosol] + Fe3+ [periplasm] -> ADP [cytosol] + Fe3+ [cytosol] + H+ [cytosol] + Phosphate [cytosol] | several | 3.6.3.30 | fig_2745_489_peg_1121 and fig_2745_489_peg_1123 and fig_2745_489_peg_663 | -
FE3DCITabcpp: Iron transport from ferric-dicitrate via ABC system (periplasm) | ATP [cytosol] + H2O [cytosol] + Fe(III)dicitrate [periplasm] -> ADP [cytosol] + 2 Citrate [cytosol] + Fe3+ [cytosol] + H+ [cytosol] + Phosphate [cytosol] | several | - | fig_2745_489_peg_1537 or fig_2745_489_peg_351 or (fig_2745_489_peg_1537 and fig_2745_489_peg_351) or (fig_2745_489_peg_368 and fig_2745_489_peg_369 and fig_2745_489_peg_370) | -
FE3DHBZSabcpp: Ferric 2,3-dihydroxybenzoylserine transport via ABC system (periplasm) | ATP [cytosol] + H2O [cytosol] + Ferric 2,3-dihydroxybenzoylserine [periplasm] -> ADP [cytosol] + Ferric 2,3-dihydroxybenzoylserine [cytosol] + H+ [cytosol] + Phosphate [cytosol] | several | - | fig_2745_489_peg_352 or (fig_2745_489_peg_350 and fig_2745_489_peg_351 and fig_2745_489_peg_352) | -
FE3DHBZR: Release of Fe(III) from ferric 2,3-dihydroxybenzoylserine | Ferric 2,3-dihydroxybenzoylserine -> 2,3-dihydroxybenzoylserine + Fe3+ | cytosol | - | - | -
FE3HOXabcpp: Ferric-dicitrate transport via ABC system (periplasm) | ATP [cytosol] + H2O [cytosol] + Fe(III)hydroxamate [periplasm] -> ADP [cytosol] + Fe(III)hydroxamate [cytosol] + H+ [cytosol] + Phosphate [cytosol] | several | - | fig_2745_489_peg_368 and fig_2745_489_peg_369 and fig_2745_489_peg_370 | -
FE3HOXR3: Fe(III)hydroxamate reductase | 2 Fe(III)hydroxamate + Reduced riboflavin -> 2 Fe2+ + 2 Fe(III)hydoxamate, unloaded + 2 H+ + Riboflavin | cytosol | - | - | -
FE3HOXUtex: Fe(III)hydroxamate unloaded secretion | Fe(III)hydoxamate, unloaded [cytosol] + H+ [periplasm] -> H+ [cytosol] + Fe(III)hydoxamate, unloaded [periplasm] | several | - | - | -
FE3HOXUtpp: Fe(III)hydroxamate unloaded secretion (extracellular) | Fe(III)hydoxamate, unloaded [periplasm] + H+ [periplasm] -> H+ [cytosol] + Fe(III)hydoxamate, unloaded [extracellular space] | several | - | - | -
FECRMabcpp: Ferrichrome transport via ABC system (periplasm) | ATP [cytosol] + H2O [cytosol] + Ferrichrome [periplasm] -> ADP [cytosol] + Ferrichrome [cytosol] + H+ [cytosol] + Phosphate [cytosol] | several | 3.6.3.34 | fig_2745_489_peg_368 and fig_2745_489_peg_369 and fig_2745_489_peg_370 | -
FECRMR3: Ferrichrome reductase | 2 Ferrichrome + Reduced riboflavin -> 2 Fe2+ + 2 Ferrichrome minus Fe(III) + 2 H+ + Riboflavin | cytosol | - | - | -
FECRMUtpp: Ferrichrome (minus Fe) secretion (to periplasm) | Ferrichrome minus Fe(III) [cytosol] + H+ [periplasm] -> H+ [cytosol] + Ferrichrome minus Fe(III) [periplasm] | several | - | - | -
FECRMUtex: Ferrichrome (minus Fe) secretion (to extracellular) | Ferrichrome minus Fe(III) [periplasm] + H+ [periplasm] -> H+ [cytosol] + Ferrichrome minus Fe(III) [extracellular space] | several | - | - | -
FEENTERabcpp: Fe-enterobactin transport via ABC system (periplasm) | ATP [cytosol] + H2O [cytosol] + Fe-enterobactin [periplasm] -> ADP [cytosol] + Fe-enterobactin [cytosol] + H+ [cytosol] + Phosphate [cytosol] | several | 3.6.3.34 | fig_2745_489_peg_352 or (fig_2745_489_peg_350 and fig_2745_489_peg_351 and fig_2745_489_peg_352) | -
FEENTERR1: Fe-enterobactin reduction (Fe(III)-unloading) | FADH2 + 2 Fe-enterobactin -> 2 Enterochelin + FAD + 2 Fe2+ + 2 H+ | cytosol | - | - | -
FEENTERtex: Enterochelin transport (secretion periplasm) | Enterochelin [periplasm] + H+ [periplasm] -> H+ [cytosol] + Enterochelin [extracellular space] | several | - | fig_2745_489_peg_1224 | -
FEOXAMabcpp: Ferroxamine transport via ABC system (periplasm) | ATP [cytosol] + H2O [cytosol] + Ferroxamine [periplasm] -> ADP [cytosol] + Ferroxamine [cytosol] + H+ [cytosol] + Phosphate [cytosol] | several | - | fig_2745_489_peg_368 and fig_2745_489_peg_369 and fig_2745_489_peg_370 | -
FEOXAMR1: Ferroxamine reductase | FADH2 + 2 Ferroxamine -> FAD + 2 Fe2+ + 2 Ferroxamine minus Fe(3) + 2 H+ | cytosol | - | fig_2745_489_peg_376 | -
FEOXAMUtpp: Ferroxamine (minus Fe3) secretion (to periplasm) | Ferroxamine minus Fe(3) [cytosol] + H+ [periplasm] -> H+ [cytosol] + Ferroxamine minus Fe(3) [periplasm] | several | - | - | -
FEOXAMUtex: Ferroxamine (minus Fe3) secretion (to extracellular) | Ferroxamine minus Fe(3) [periplasm] + H+ [periplasm] -> H+ [cytosol] + Ferroxamine minus Fe(3) [extracellular space] | several | - | - | -
FEOXAMR2: Ferroxamine reductase | 2 Ferroxamine + Reduced FMN -> 2 Fe2+ + 2 Ferroxamine minus Fe(3) + FMN + 2 H+ | cytosol | - | fig_2745_489_peg_376 | -
FEOXAMR3: Ferroxamine reductase | 2 Ferroxamine + Reduced riboflavin -> 2 Fe2+ + 2 Ferroxamine minus Fe(3) + 2 H+ + Riboflavin | cytosol | - | fig_2745_489_peg_376 | -
MG2uabcpp: Magnesium (Mg+2) ABC transporter (ubtake, periplasm) | ATP [cytosol] + H2O [cytosol] + Magnesium [periplasm] -> ADP [cytosol] + H+ [cytosol] + Magnesium [cytosol] + Phosphate [cytosol] | several | 3.6.3.2 | fig_2745_489_peg_2042 or fig_2745_489_peg_2455 | -
MOBDabcpp: Molybdate transport via ABC system (periplasm) | ATP [cytosol] + H2O [cytosol] + Molybdate [periplasm] -> ADP [cytosol] + H+ [cytosol] + Molybdate [cytosol] + Phosphate [cytosol] | several | 3.6.3.29 | (fig_2745_489_peg_2310 and fig_2745_489_peg_2311) or (fig_2745_489_peg_2310 and fig_2745_489_peg_2312) or (fig_2745_489_peg_3126 and fig_2745_489_peg_3659) or (fig_2745_489_peg_2310 and fig_2745_489_peg_2311 and fig_2745_489_peg_2312) or (fig_2745_489_peg_2310 and fig_2745_489_peg_2312 and fig_2745_489_peg_2313) or (fig_2745_489_peg_3126 and fig_2745_489_peg_3658 and fig_2745_489_peg_3659) or (fig_2745_489_peg_2310 and fig_2745_489_peg_2311 and fig_2745_489_peg_2312 and fig_2745_489_peg_2313) | -
N2Otpp: Nitrious oxide transport (diffusion) | Nitrous oxide [periplasm] <-> Nitrous oxide [cytosol] | several | - | none (spontaneous) | -
NAt3_1p5pp: Sodium proton antiporter (H:NA is 1.5) (periplasm) | 2 Sodium [cytosol] + 3 H+ [periplasm] -> 3 H+ [cytosol] + 2 Sodium [periplasm] | several | - | fig_2745_489_peg_680 | -
NAt3pp: Sodium transport out via proton antiport (cytoplasm to periplasm) | Sodium [cytosol] + H+ [periplasm] -> H+ [cytosol] + Sodium [periplasm] | several | - | fig_2745_489_peg_209 or fig_2745_489_peg_2324 or fig_2745_489_peg_2538 or fig_2745_489_peg_3247 or fig_2745_489_peg_861 | -
NH4tpp: Ammonia reversible transport (periplasm) | Ammonium [periplasm] <-> Ammonium [cytosol] | several | - | none (spontaneous) | -
NO3t7pp: Nitrate transport in via nitrite antiport (periplasm) | Nitrite [cytosol] + Nitrate [periplasm] -> Nitrate [cytosol] + Nitrite [periplasm] | several | - | fig_2745_489_peg_1596 | -
NOtpp: NO transport (diffusion) | Nitric oxide [periplasm] <-> Nitric oxide [cytosol] | several | - | none (spontaneous) | -
O2tpp: O2 transport via diffusion (periplasm) | O2 [periplasm] <-> O2 [cytosol] | several | - | none (spontaneous) | -
PIuabcpp: Phosphate transport via ABC system (uptake, periplasm) | ATP [cytosol] + H2O [cytosol] + Phosphate [periplasm] -> ADP [cytosol] + H+ [cytosol] + 2 Phosphate [cytosol] | several | 3.6.3.27 | fig_2745_489_peg_3243 or fig_2745_489_peg_3246 or (fig_2745_489_peg_3539 and fig_2745_489_peg_3540 and fig_2745_489_peg_3541 and fig_2745_489_peg_3542) | -
SALCHS4FEabcpp: Salmochelin S4 Fe III transport via ABC system periplasm | ATP [cytosol] + H2O [cytosol] + Salmochelin-S4-Fe-III [periplasm] -> ADP [cytosol] + H+ [cytosol] + Phosphate [cytosol] + Salmochelin-S4-Fe-III [cytosol] | several | - | fig_2745_489_peg_352 or (fig_2745_489_peg_350 and fig_2745_489_peg_351 and fig_2745_489_peg_352) or (fig_2745_489_peg_351 and fig_2745_489_peg_449 and fig_2745_489_peg_451) | -
SALCHS4FER1: Salmochelin S4 Fe III reduction Fe III unloading | FADH2 + 2 Salmochelin-S4-Fe-III -> FAD + 2 Fe2+ + 2 H+ + 2 Salmochelin-S4 | cytosol | - | - | -
SALCHS4tex: Salmochelin S4 transport secretion periplasm | H+ [periplasm] + Salmochelin-S4 [periplasm] -> H+ [cytosol] + Salmochelin-S4 [extracellular space] | several | - | - | -
SULabcpp: Sulfate transport via ABC system (periplasm) | ATP [cytosol] + H2O [cytosol] + Sulfate [periplasm] -> ADP [cytosol] + H+ [cytosol] + Phosphate [cytosol] + Sulfate [cytosol] | several | 3.6.3.25 | fig_2745_489_peg_3041 or fig_2745_489_peg_3305 or (fig_2745_489_peg_2310 and fig_2745_489_peg_2311) or (fig_2745_489_peg_2310 and fig_2745_489_peg_2312) or (fig_2745_489_peg_3126 and fig_2745_489_peg_3659) or (fig_2745_489_peg_2310 and fig_2745_489_peg_2311 and fig_2745_489_peg_2312) or (fig_2745_489_peg_2310 and fig_2745_489_peg_2312 and fig_2745_489_peg_2313) or (fig_2745_489_peg_3126 and fig_2745_489_peg_3658 and fig_2745_489_peg_3659) or (fig_2745_489_peg_2310 and fig_2745_489_peg_2311 and fig_2745_489_peg_2312 and fig_2745_489_peg_2313) | -
TSULabcpp: Thiosulfate transport via ABC system (periplasm) | ATP [cytosol] + H2O [cytosol] + Thiosulfate [periplasm] -> ADP [cytosol] + H+ [cytosol] + Phosphate [cytosol] + Thiosulfate [cytosol] | several | 3.6.3.25 | fig_2745_489_peg_3041 or (fig_2745_489_peg_2310 and fig_2745_489_peg_2311) or (fig_2745_489_peg_2310 and fig_2745_489_peg_2312) or (fig_2745_489_peg_2310 and fig_2745_489_peg_2311 and fig_2745_489_peg_2312) or (fig_2745_489_peg_2310 and fig_2745_489_peg_2312 and fig_2745_489_peg_2313) or (fig_2745_489_peg_2310 and fig_2745_489_peg_2311 and fig_2745_489_peg_2312 and fig_2745_489_peg_2313) | -
CD2t3pp: Cadmium (Cd+2) transport out via proton antiport (periplasm) | Cadmium [cytosol] + H+ [periplasm] -> H+ [cytosol] + Cadmium [periplasm] | several | - | fig_2745_489_peg_3083 | -
CD2tpp: Cadmium (+2) transport in via permease (no H+) | Cadmium [periplasm] -> Cadmium [cytosol] | several | - | - | -
Kt2pp: Potassium transport in via proton symport (periplasm) | H+ [periplasm] + Potassium [periplasm] -> H+ [cytosol] + Potassium [cytosol] | several | - | fig_2745_489_peg_308 or fig_2745_489_peg_309 or (fig_2745_489_peg_308 and fig_2745_489_peg_309) | -
Kt3pp: Potassium transport out via proton antiport (periplasm) | Potassium [cytosol] + H+ [periplasm] -> H+ [cytosol] + Potassium [periplasm] | several | - | fig_2745_489_peg_209 or fig_2745_489_peg_2259 or fig_2745_489_peg_2538 or fig_2745_489_peg_2874 or fig_2745_489_peg_3247 | -
MN2t3pp: Manganese (Mn+2) transport out via proton antiport (periplasm) | Mn2+ [cytosol] + H+ [periplasm] -> H+ [cytosol] + Mn2+ [periplasm] | several | - | fig_2745_489_peg_3083 | -
MNabc_1: Manganese Mn2 transport via ABC system periplasm | ATP [cytosol] + H2O [cytosol] + Mn2+ [periplasm] -> ADP [cytosol] + H+ [cytosol] + Mn2+ [cytosol] + Phosphate [cytosol] | several | 3.6.3.35 | fig_2745_489_peg_3087 or (fig_2745_489_peg_2555 and fig_2745_489_peg_2557) | -
NI2t3pp: Nickle (Ni+2) transport out via proton antiport (periplasm) | Nickel [cytosol] + H+ [periplasm] -> H+ [cytosol] + Nickel [periplasm] | several | - | fig_2745_489_peg_3083 | -
NI2uabcpp: Nickel transport via ABC system (uptake, periplasm) | ATP [cytosol] + H2O [cytosol] + Nickel [periplasm] -> ADP [cytosol] + H+ [cytosol] + Nickel [cytosol] + Phosphate [cytosol] | several | 3.6.3.24 | fig_2745_489_peg_3025 | -
ZN2t3pp: Zinc (Zn+2) transport out via proton antiport (periplasm) | Zinc [cytosol] + H+ [periplasm] -> H+ [cytosol] + Zinc [periplasm] | several | - | fig_2745_489_peg_3083 | -
ZNabcpp: Zinc (Zn+2) transport via ABC system (periplasm) | ATP [cytosol] + H2O [cytosol] + Zinc [periplasm] -> ADP [cytosol] + H+ [cytosol] + Phosphate [cytosol] + Zinc [cytosol] | several | 3.6.3.5 | fig_2745_489_peg_3087 or fig_2745_489_peg_3797 or (fig_2745_489_peg_1141 and fig_2745_489_peg_1142) or (fig_2745_489_peg_1140 and fig_2745_489_peg_1141 and fig_2745_489_peg_1142) | -

Genes: fig_2745_489_peg_2043, fig_2745_489_peg_1439, fig_2745_489_peg_3083, fig_2745_489_peg_2474, fig_2745_489_peg_1228, fig_2745_489_peg_2343, fig_2745_489_peg_1121, fig_2745_489_peg_1123, fig_2745_489_peg_663, fig_2745_489_peg_1537, fig_2745_489_peg_351, fig_2745_489_peg_368, fig_2745_489_peg_369, fig_2745_489_peg_370, fig_2745_489_peg_352, fig_2745_489_peg_350, fig_2745_489_peg_1224, fig_2745_489_peg_376, fig_2745_489_peg_308, fig_2745_489_peg_309, fig_2745_489_peg_209, fig_2745_489_peg_2259, fig_2745_489_peg_2538, fig_2745_489_peg_2874, fig_2745_489_peg_3247, fig_2745_489_peg_2042, fig_2745_489_peg_2455, fig_2745_489_peg_3087, fig_2745_489_peg_2555, fig_2745_489_peg_2557, fig_2745_489_peg_2310, fig_2745_489_peg_2311, fig_2745_489_peg_2312, fig_2745_489_peg_3126, fig_2745_489_peg_3659, fig_2745_489_peg_2313, fig_2745_489_peg_3658, fig_2745_489_peg_680, fig_2745_489_peg_2324, fig_2745_489_peg_861, fig_2745_489_peg_3025, fig_2745_489_peg_1596, fig_2745_489_peg_3243, fig_2745_489_peg_3246, fig_2745_489_peg_3539, fig_2745_489_peg_3540, fig_2745_489_peg_3541, fig_2745_489_peg_3542, fig_2745_489_peg_449, fig_2745_489_peg_451, fig_2745_489_peg_3041, fig_2745_489_peg_3305, fig_2745_489_peg_3797, fig_2745_489_peg_1141, fig_2745_489_peg_1142, fig_2745_489_peg_1140